Steroid hormone biosynthesis in Fusobacterium varium ATCC 27725
Subsystem of 469618.10 (emmamglass/ProbioticsAndWomensHealth), a genome-scale metabolic model of Fusobacterium varium ATCC 27725. It holds 5 reactions and 6 genes.
The model file names no subsystems; reactions are grouped by the subsystem or pathway that their identifiers have in BiGG, VMH, KEGG or MetaCyc, so a group may be only a fragment of its pathway.
Gene identifiers with a prefix, such as bip:Bint_1411, appear to be sequence matches in KEGG and can belong to other species.

1. Estrone 3-sulfate sulfohydrolase (rxn02798_c), EC 3.1.6.1, 3.1.6.2
   Estrone 3-sulfate + H2O => Estrone + Sulfate + H+  (cytosol)
   Genes: bip:Bint_1411 or paej:H70737_17455 or pbas:SMSP2_01427 or vir:X953_15095 or bhy:BHWA1_00429

2. Cortol:NAD+ oxidoreductase (rxn03304_c), EC 1.1.1.53
   Cortol + NAD <=> Urocortisol + NADH + H+  (cytosol)
   Genes: lkf:DNL43_04100

3. Cortolone:NAD+ oxidoreductase (rxn03301_c), EC 1.1.1.53
   Cortolone + NAD <=> Urocortisone + NADH + H+  (cytosol)
   Genes: lkf:DNL43_04100

4. 3Alpha,20Alpha,21-Trihydroxy-5Beta-Pregnane-11-One:Nad+ Oxidoreductase (rxn03313_c), EC 1.1.1.53
   3alpha,20alpha,21-Trihydroxy-5beta-pregnane-11-one + NAD <=> 5beta-Pregnane-3alpha,21-diol-11,20-dione + NADH + H+  (cytosol)
   Genes: lkf:DNL43_04100

5. Pregnanediol:NAD+ oxidoreductase (rxn03316_c), EC 1.1.1.53
   Diol + NAD <=> 3alpha-Hydroxy-5beta-pregnane-20-one + NADH + H+  (cytosol)
   Genes: lkf:DNL43_04100